One subsystem of 361854.0 (lanl/friendlyNets), a genome-scale metabolic model of Bifidobacterium parmae: 15 reactions and 17 genes.
The model file names no subsystems; reactions are grouped by the subsystem or pathway that their identifiers have in BiGG, VMH, KEGG or MetaCyc, so a group may be only a fragment of its pathway.

reaction | equation | compartment | EC | gene rule | PMID
L-Cysteine hydrogen-sulfide-lyase (deaminating; pyruvate-forming) | H2O + L-Cysteine => NH3 + Pyruvate + H+ + H2S | cytosol | 4.1.99.1, 4.4.1.1, 4.4.1.28 | WP_101621771.1 or WP_101621913.1 | -
O4-succinyl-L-homoserine:hydrogen sulfide S-(3-amino-3-carboxypropyl)transferase | H2S + O-Succinyl-L-homoserine => Succinate + Homocysteine | cytosol | 2.5.1.-, 2.5.1.48 | WP_243394290.1 or WP_101622881.1 | -
O-Succinyl-L-homoserine succinate-lyase (adding cysteine) | L-Cysteine + O-Succinyl-L-homoserine <=> Succinate + H+ + (2R)-2-azaniumyl-4-{[(2R)-2-azaniumyl-2-carboxylatoethyl]sulfanyl}butanoate | cytosol | 2.5.1.48, 4.2.99.9 | WP_243394290.1 or WP_101622881.1 | -
5-Methyltetrahydropteroyltri-L-glutamate:L-homocysteine S-methyltransferase | Homocysteine + 5-Methyltetrahydropteroyltri-L-glutamate <=> L-Methionine + Tetrahydropteroyltri-L-glutamate | cytosol | 2.1.1.14 | WP_101623210.1 | -
ATP:L-methionine S-adenosyltransferase | H2O + ATP + L-Methionine => Phosphate + PPi + S-Adenosyl-L-methionine + H+ | cytosol | 2.5.1.6 | WP_101622038.1 | -
L-methionine:oxidized-thioredoxin S-oxidoreductase | H2O + L-Methionine + trdox <=> L-Methionine S-oxide + trdrd | cytosol | 1.8.4.13, 1.8.4.14 | WP_101621851.1 | -
O-acetyl-L-homoserine acetate-lyase (L-homocysteine forming) | H2S2O3 + O-Acetyl-L-homoserine + trdrd => Sulfite + Acetate + H+ + Homocysteine + trdox | cytosol | - | WP_243394290.1 or WP_101622881.1 | -
L-methionine methanethiol-lyase (deaminating;2-oxobutanoate-forming) | H2O + L-Methionine <=> MTTL + NH3 + 2-Oxobutyrate | cytosol | 4.4.1.11 | WP_101621453.1 | -
O-acetyl-L-homoserine:hydrogen sulfide S-(3-amino-3-carboxypropyl)transferase | H2S + O-Acetyl-L-homoserine => Acetate + Homocysteine | cytosol | 2.5.1.49, 4.2.99.10 | WP_243394290.1 or WP_101622881.1 | -
S-Adenosyl-L-homocysteine homocysteinylribohydrolase | H2O + S-Adenosyl-homocysteine <=> Adenine + S-Ribosylhomocysteine | cytosol | 3.2.2.9 | WP_101621473.1 | -
Methylthioadenosine methylthioribohydrolase | 5-Methylthioadenosine + H2O <=> Adenine + 5-Methylthio-D-ribose | cytosol | 3.2.2.16, 3.2.2.9 | WP_101621473.1 and WP_101621473.1 | -
L-Cysteine:2-oxoglutarate aminotransferase | 2-Oxoglutarate + L-Cysteine <=> Mercaptopyruvate + L-Glutamate | cytosol | 2.6.1.1, 2.6.1.3 | WP_165784924.1 or WP_101621733.1 or WP_101621461.1 or WP_101621904.1 or WP_101622462.1 or WP_101622078.1 | -
S-Adenosylmethioninamine:putrescine 3-aminopropyltransferase | Putrescine + S-Adenosylmethioninamine => Spermidine + H+ + 5-Methylthioadenosine | cytosol | 2.5.1.16 | WP_243394462.1 | -
Succinyl-CoA:L-homoserine O-succinyltransferase | Succinyl-CoA + L-Homoserine => CoA + O-Succinyl-L-homoserine | cytosol | 2.3.1.46 | WP_101622255.1 | -
S-Adenosyl-L-homocysteine hydrolase | H2O + S-Adenosyl-homocysteine => Homocysteine + Adenosine | cytosol | 3.3.1.1 | - | -

Genes: WP_101621473.1, WP_243394290.1, WP_101622881.1, WP_101623210.1, WP_101621771.1, WP_101621913.1, WP_101622038.1, WP_165784924.1, WP_101621733.1, WP_101621461.1, WP_101621904.1, WP_101622462.1, WP_101622078.1, WP_101621851.1, WP_101621453.1, WP_243394462.1, WP_101622255.1

Subsystem: Cysteine and methionine metabolism